EMBL GEMs Ruminiclostridium thermocellum ATCC 27405: Glutamate metabolism
Organism: Ruminiclostridium thermocellum ATCC 27405
4 reactions and 9 genes.
The model file names no subsystems; reactions are grouped by the subsystem or pathway that their identifiers have in BiGG, VMH, KEGG or MetaCyc, so a group may be only a fragment of its pathway.

1. Glutamine synthetase, EC 6.3.1.2
   ATP + L-Glutamate + Ammonium → ADP + L-Glutamine + H+ + Phosphate  (cytosol)
   Genes: glnA [WP_003512284_1] or CTHE_RS07965 [WP_011838122_1]

2. Glutamate synthase  NADH2, EC 1.4.1.14
   2-Oxoglutarate + L-Glutamine + H+ + NADH → 2 L-Glutamate + NAD+  (cytosol)
   Genes: CTHE_RS01025 [WP_003512275_1] and CTHE_RS01030 [WP_003512276_1] and CTHE_RS01035 [WP_003512278_1] and CTHE_RS01040 [WP_003512281_1] and CTHE_RS01045 [WP_011837775_1]

3. Glutamate dehydrogenase (NADP), EC 1.4.1.4
   L-Glutamate + H2O + NADP+ ⇌ 2-Oxoglutarate + H+ + NADPH + Ammonium  (cytosol)
   Genes: gdhA [WP_003512660_1]

4. Glutamate synthase (NADPH), EC 1.4.1.13
   2-Oxoglutarate + L-Glutamine + H+ + NADPH → 2 L-Glutamate + NADP+  (cytosol)
   Genes: CTHE_RS01030 [WP_003512276_1] and gltA [WP_003512656_1]

Genes: glnA, CTHE_RS07965, gdhA, CTHE_RS01025, CTHE_RS01030, CTHE_RS01035, CTHE_RS01040, CTHE_RS01045, gltA